Exchange and demand reactions in Rothia dentocariosa ATCC 17931
Subsystem of 762948.4 (emmamglass/ProbioticsAndWomensHealth), a genome-scale metabolic model of Rothia dentocariosa ATCC 17931. It holds 48 reactions.

Boundary reactions, cytosol, leaves the system: Biomass.
Boundary reactions, extracellular, both ways: Citrate; L-Phenylalanine; L-Asparagine; Sulfate; L-Tyrosine; L-Cysteine; D-Fructose; Co2+; BIOT; Ca2+; Nicotinamide; PAN; Fe2+; Pyridoxol; Phosphate; Oxaloacetate; L-Proline; L-Tryptophan; K+; Inosine; Mg; Cl-; Na+; Deoxycytidine; Citrulline; L-Leucine; L-Histidine; L-Methionine; Adenosine; L-Valine; Thiamin; Riboflavin; Mn2+; Folate; H2O; H+; L-Alanine; L-Arginine; L-Aspartate; L-Glutamine; L-Glutamate; Glycine; L-Isoleucine; L-Lysine; L-Serine; L-Threonine; D-Glucose.